tetrahydromethanopterin biosynthesis in an organism or community that the file does not name
Subsystem of ecoli_k12-draft (kshitijtandon/fisabio-gapseq-workshop), a genome-scale metabolic model of an organism or community that the file does not name. It holds 4 reactions and 3 genes.

1. chorismate pyruvate-lyase (4-hydroxybenzoate-forming) (rxn00966_c0), EC 4.1.3.40
   Chorismate => Pyruvate + 4-Hydroxybenzoate  (cytosol)
   Genes: NP_418463.4

2. 2-amino-4-hydroxy-6-(D-erythro-1,2,3-trihydroxypropyl)-7,8-dihydropteridine glycolaldehyde-lyase (rxn02504_c0), EC 4.1.2.25
   Dihydroneopterin => Glycolaldehyde + 6-hydroxymethyl dihydropterin  (cytosol)
   Genes: NP_417530.2

3. ATP:2-amino-4-hydroxy-6-hydroxymethyl-7,8-dihydropteridine 6'-pyrophosphotransferase (rxn02503_c0), EC 2.7.6.3
   ATP + 6-hydroxymethyl dihydropterin => H+ + AMP + 2-Amino-4-hydroxy-6-hydroxymethyl-7-8-dihydropteridinediphosphate  (cytosol)
   Genes: NP_414684.1

4. 2-amino-4-hydroxy-6-hydroxymethyldihydropteridine diphosphokinase (rxn45543_c0), EC 2.7.6.3
   ATP + 2-amino-6-[1-hydroxyethyl]-7-methyl-7,8-dihydropterin => 2 H+ + AMP + [1-(2-amino-7-methyl-4-oxo-7,8-dihydro-3H-pteridin-6-yl)]ethyl diphosphate  (cytosol)
   Genes: NP_414684.1

Genes: NP_418463.4, NP_414684.1, NP_417530.2